One subsystem of 382_genome (pavan-kumar-s/community_modelling), a genome-scale metabolic model of an organism or community that the file does not name: 11 reactions and 10 genes.

reaction | equation | compartment | EC | gene rule | PMID
L-Tryptophan:2-oxoglutarate aminotransferase | 2-Oxoglutarate + L-Tryptophan ⇌ L-Glutamate + Indolepyruvate | cytosol | 2.6.1.27 | NODE_1_2855921_2857111 or NODE_2_78415_77228 | -
L-Phenylalanine:2-oxoglutarate aminotransferase | 2-Oxoglutarate + L-Phenylalanine ⇌ L-Glutamate + Phenylpyruvate | cytosol | 2.6.1.57 | NODE_1_2855921_2857111 or NODE_2_78415_77228 | -
5-Hydroxy-L-tryptophan:2-oxoglutarate aminotransferase | 2-Oxoglutarate + 5-Hydroxy-L-tryptophan ⇌ L-Glutamate + 5-Hydroxyindolepyruvate | cytosol | 2.6.1.27 | NODE_1_2855921_2857111 or NODE_2_78415_77228 | -
Phenyllactate:NAD+ oxidoreductase | NAD + PLCT ⇌ H+ + NADH + Phenylpyruvate | cytosol | 1.1.1.237 | NODE_2_573425_572439 or NODE_3_55344_56426 | -
Phenyllactate:NADP+ oxidoreductase | NADP + PLCT ⇌ H+ + NADPH + Phenylpyruvate | cytosol | 1.1.1.237 | NODE_2_573425_572439 or NODE_3_55344_56426 | -
Indolelactate:NAD+ oxidoreductase | NAD + Indolelactate ⇌ H+ + NADH + Indolepyruvate | cytosol | 1.1.1.110, 1.1.1.222 | NODE_2_573425_572439 | -
Phenylacetaldehyde:NAD+ oxidoreductase | H2O + NAD + alpha-Tolualdehyde ⇌ H+ + NADH + PACT | cytosol | 1.2.1.5 | NODE_1_39942_41363 or NODE_1_3634426_3632957 or NODE_1_1273578_1275023 or NODE_1_2304621_2303086 or NODE_1_16420_17856 or NODE_1_124118_122715 | -
4-hydroxyphenyllactate:NAD+ oxidoreductase | NAD + HPL ⇌ H+ + NADH + p-hydroxyphenylpyruvate | cytosol | 1.1.1.237 | NODE_2_573425_572439 or NODE_3_55344_56426 | -
(R)-3-(4-hydroxyphenyl)lactate:NAD+ 2-oxidoreductase | NAD + (R)-3-(4-Hydroxyphenyl)lactate ⇌ H+ + NADH + p-hydroxyphenylpyruvate | cytosol | 1.1.1.110, 1.1.1.222 | NODE_2_573425_572439 | -
4-Hydroxyphenyllactate:NADP+ oxidoreductase | NADP + HPL ⇌ H+ + NADPH + p-hydroxyphenylpyruvate | cytosol | 1.1.1.237 | NODE_2_573425_572439 or NODE_3_55344_56426 | -
(R)-3-(4-hydroxyphenyl)lactate:NADP+ 2-oxidoreductase | NADP + (R)-3-(4-Hydroxyphenyl)lactate ⇌ H+ + NADPH + p-hydroxyphenylpyruvate | cytosol | 1.1.1.110, 1.1.1.222 | NODE_2_573425_572439 | -

Subsystem: L-phenylalanine degradation IV (mammalian, via side chain)